A KEGG organism pathway
Organism: Sphingobacterium multivorum (Prokaryotes > Bacteria > Bacteroidota > Sphingobacterium)
The steps and any description are KEGG's general ones. This genome's genes are matched to them by orthology.

[Reactions]
4-Methylbenzyl alcohol => p-Tolualdehyde. 4-Methylbenzyl alcohol + NAD+ <=> p-Tolualdehyde + NADH + H+ (R05282, EC 1.1.1.90). Catalysed by aryl-alcohol dehydrogenase: I6J00_08255.
2-Methylbenzyl alcohol => 2-Methylbenzaldehyde. 2-Methylbenzyl alcohol + NAD+ <=> 2-Methylbenzaldehyde + NADH + H+ (R05348, EC 1.1.1.90). Catalysed by aryl-alcohol dehydrogenase: I6J00_08255.
3-Methylbenzyl alcohol => 3-Methylbenzaldehyde. 3-Methylbenzyl alcohol + NAD+ <=> 3-Methylbenzaldehyde + NADH + H+ (R05347, EC 1.1.1.90). Catalysed by aryl-alcohol dehydrogenase: I6J00_08255.
Benzyl alcohol => Benzaldehyde. Benzyl alcohol + NAD+ <=> Benzaldehyde + NADH + H+ (R01763, EC 1.1.1.90). Catalysed by aryl-alcohol dehydrogenase: I6J00_08255.
Phenol => 4-Hydroxybenzoate. 4-Hydroxybenzoate <=> Phenol + CO2 (R01238, EC 4.1.1.61). Catalysed by flavin prenyltransferase: I6J00_07770.
epsilon-Caprolactone => 6-Hydroxyhexanoic acid. epsilon-Caprolactone + H2O <=> 6-Hydroxyhexanoic acid (R03751, EC 3.1.1.17). Catalysed by gluconolactonase: I6J00_00070, I6J00_05765.
1-Hydroxymethylnaphthalene => 1-Naphthaldehyde. 1-Hydroxymethylnaphthalene + NAD+ <=> 1-Naphthaldehyde + NADH + H+ (R06917, EC 1.1.1.1). Catalysed by S-(hydroxymethyl)glutathione dehydrogenase / alcohol dehydrogenase: I6J00_01685; alcohol dehydrogenase, propanol-preferring: I6J00_10615.
(2-Naphthyl)methanol => 2-Naphthaldehyde. (2-Naphthyl)methanol + NAD+ <=> 2-Naphthaldehyde + NADH + H+ (R06927, EC 1.1.1.1). Catalysed by S-(hydroxymethyl)glutathione dehydrogenase / alcohol dehydrogenase: I6J00_01685; alcohol dehydrogenase, propanol-preferring: I6J00_10615.

Name of this pathway: Degradation of aromatic compounds - Sphingobacterium multivorum
KEGG pathway smui01220
Class: Pathway map

Microorganisms are known to be capable of degrading diverse chemical substances including man-made chemicals in the environment that are mostly aromatic compounds. This diagram illustrates combination patterns of reaction modules for biodegradation of aromatic compounds, consisting of three main types of ring dihydroxylation modules, followed by meta- or ortho-cleavage modules, together with an optional preprocessing module for converting methyl group to carboxyl group on the aromatic ring.
